Histidine metabolism in an organism or community that the file does not name
Subsystem of SRR9205876.asm1 (Gibbons-Lab/2021_microbiome_course_data), a genome-scale metabolic model of an organism or community that the file does not name. It holds 21 reactions and 15 genes.
The model file names no subsystems; reactions are grouped by the subsystem or pathway that their identifiers have in BiGG, VMH, KEGG or MetaCyc, so a group may be only a fragment of its pathway.

- Allantoate + H2O ⇌ (-)-Ureidoglycolate + Urea in the cytosol. Allantoate amidinohydrolase  reversible (EC 3.5.3.4), no gene assigned.
- N-Formyl-L-glutamate + H2O → Formate + L-Glutamate + H+ in the cytosol. N-Formyl-L-glutamate amidohydrolase (EC 3.5.1.68), no gene assigned.
- L-Glutamate + 3-(Imidazol-4-yl)-2-oxopropyl phosphate → 2-Oxoglutarate + L-Histidinol phosphate in the cytosol. Histidinol-phosphate transaminase (EC 2.6.1.9), encoded by k141_40_30.
- H2O + L-Histidinol phosphate → L-Histidinol + Phosphate in the cytosol. Histidinol-phosphatase (EC 3.1.3.15), encoded by k141_40_31 or k141_53_19.
- H2O + L-Histidinol + 2 Nicotinamide adenine dinucleotide → 3 H+ + L-Histidine + 2 Nicotinamide adenine dinucleotide - reduced in the cytosol. Histidinol dehydrogenase, cytosol (EC 1.1.1.23), encoded by k141_40_29.
- L-Histidine → Ammonium + Urocanate in the cytosol. Histidase r (EC 4.3.1.3), encoded by k141_37_15.
- H2O + Urocanate → 4-Imidazolone-5-propanoate in the cytosol. Urocanase (EC 4.2.1.49), encoded by k141_37_14.
- 4-Imidazolone-5-propanoate + H2O → N-Formimino-L-glutamate in the cytosol. 4 Imidazolone 5 propanoate propionase, encoded by k141_37_16.
- H2O + N-Formimino-L-glutamate → Formamide + L-Glutamate in the cytosol. N Formimino L glutamate formiminohydrolase, no gene assigned.
- 4-Imidazolone-5-propanoate + H2O → N-Formimidoyl-L-glutamate in the cytosol. Imidazolonepropionase (EC 3.5.2.7), encoded by k141_37_16.
- N-Formimidoyl-L-glutamate + 5,6,7,8-Tetrahydrofolate → 5-Formiminotetrahydrofolate + L-Glutamate in the cytosol. Formimidoyltransferase cyclodeaminase (EC 2.1.2.5, 4.3.1.4), encoded by k141_37_13.
- H2O + L-Histidinol + 2 Nicotinamide adenine dinucleotide → 3 H+ + L-Histidine + 2 Nicotinamide adenine dinucleotide - reduced in the cytosol. Histidinol dehydrogenase (EC 1.1.1.23), encoded by k141_40_29.
- L-Histidinol + Nicotinamide adenine dinucleotide ⇌ H+ + L-histidinal + Nicotinamide adenine dinucleotide - reduced in the cytosol. Histidinol dehydrogenase step (Histidinal forming), encoded by k141_40_29.
- H2O + L-histidinal + Nicotinamide adenine dinucleotide → 2 H+ + L-Histidine + Nicotinamide adenine dinucleotide - reduced in the cytosol. Histidinol dehydrogenase (histidine forming), encoded by k141_40_29.
- ATP + Alpha-D-Ribose 5-phosphate ⇌ AMP + H+ + 5-Phospho-alpha-D-ribose 1-diphosphate in the cytosol. Phosphoribosylpyrophosphate synthetase (EC 2.7.6.1), encoded by k141_40_235.
- ATP + 5-Phospho-alpha-D-ribose 1-diphosphate → Diphosphate + 1-(5-Phosphoribosyl)-ATP in the cytosol. ATP phosphoribosyltransferase (EC 2.4.2.17), encoded by k141_40_28.
- H2O + 1-(5-Phosphoribosyl)-ATP → H+ + Diphosphate + 1-(5-Phosphoribosyl)-AMP in the cytosol. Phosphoribosyl-ATP pyrophosphatase (EC 3.6.1.31), encoded by k141_40_29 or k141_40_35 or k141_53_63.
- H2O + 1-(5-Phosphoribosyl)-AMP → 1-(5-Phosphoribosyl)-5-[(5-phosphoribosylamino)methylideneamino]imidazole-4-carboxamide in the cytosol. Phosphoribosyl-AMP cyclohydrolase (EC 3.5.4.19), encoded by k141_40_29 or k141_40_35.
- 1-(5-Phosphoribosyl)-5-[(5-phosphoribosylamino)methylideneamino]imidazole-4-carboxamide ⇌ 5-[(5-phospho-1-deoxyribulos-1-ylamino)methylideneamino]-1-(5-phosphoribosyl)imidazole-4-carboxamide in the cytosol. 1-(5-phosphoribosyl)-5-[(5-phosphoribosylamino)methylideneamino)imidazole-4-carboxamide isomerase (EC 5.3.1.16), encoded by k141_40_33 or k141_40_34.
- L-Glutamine + 5-[(5-phospho-1-deoxyribulos-1-ylamino)methylideneamino]-1-(5-phosphoribosyl)imidazole-4-carboxamide → 5-Amino-1-(5-Phospho-D-ribosyl)imidazole-4-carboxamide + D-erythro-1-(Imidazol-4-yl)glycerol 3-phosphate + L-Glutamate + H+ in the cytosol. Imidazole-glycerol-3-phosphate synthase (EC 2.4.2.-, 4.1.3.-), encoded by k141_40_32 or k141_40_34 or (k141_40_32 and k141_40_34).
- D-erythro-1-(Imidazol-4-yl)glycerol 3-phosphate → H2O + 3-(Imidazol-4-yl)-2-oxopropyl phosphate in the cytosol. Imidazoleglycerol-phosphate dehydratase (EC 4.2.1.19), encoded by k141_40_31.

Genes: k141_37_16, k141_40_28, k141_37_13, k141_40_29, k141_37_15, k141_40_31, k141_53_19, k141_40_30, k141_40_32, k141_40_34, k141_40_35, k141_53_63, k141_40_33, k141_40_235, k141_37_14